240621_VN_Metabolism_Gly_BIOSYN_fitted (carothersresearch/ECFERS): genome-scale metabolic model of an organism or community that the file does not name
File 240621_VN_Metabolism_Gly_BIOSYN_fitted.sbml in the GitHub repository carothersresearch/ECFERS.

The model has 171 reactions, 304 metabolites and 0 genes. Metabolites by compartment: default_compartment 304.

Subsystems (reactions, genes):
- Reactions with no subsystem: 171, 0